redball (asaldivar93/haematococcus_lacustris): G_Ubiquinone and other terpenoid-quinone biosynthesis
Organism: an organism or community that the file does not name
25 reactions and 24 genes.

1. isochorismate synthase (ICHORS_h), EC 5.4.4.2
   chorismate ⇌ Isochorismate  (chloroplast)
   Genes: KAJ9507489.1 or KAJ9507644.1 or KAJ9507982.1

2. 2-Succinyl-5-enolpyruvyl-6-hydroxy-3-cyclohexene-1-carboxylate synthase (SEPHCHCS_h), EC 2.2.1.9
   2-Oxoglutarate + H+ + Isochorismate → CO2 + 2-Succinyl-5-enolpyruvyl-6-hydroxy-3-cyclohexene-1-carboxylate  (chloroplast)
   Genes: KAJ9507489.1 or KAJ9507644.1 or KAJ9507982.1

3. 2-succinyl-6-hydroxy-2,4-cyclohexadiene-1-carboxylate synthase (SHCHCS3h)
   2-Succinyl-5-enolpyruvyl-6-hydroxy-3-cyclohexene-1-carboxylate → Pyruvate + (1R,6R)-2-Succinyl-6-hydroxy-2,4-cyclohexadiene-1-carboxylate  (chloroplast)
   Genes: KAJ9507489.1 or KAJ9507644.1 or KAJ9507982.1

4. O-succinylbenzoate-CoA synthase (SUCBZS_h), EC 4.2.1.113
   (1R,6R)-2-Succinyl-6-hydroxy-2,4-cyclohexadiene-1-carboxylate → H2O + o-Succinylbenzoate  (chloroplast)
   Genes: KAJ9507489.1 or KAJ9507644.1 or KAJ9507982.1

5. O-succinylbenzoate-CoA ligase (SUCBZLh)
   ATP + CoA + o-Succinylbenzoate → AMP + H+ + Diphosphate + O-Succinylbenzoyl-CoA  (chloroplast)
   Genes: KAJ9524279.1 or KAJ9529207.1

6. naphthoate synthase (NPHS), EC 4.1.3.36
   O-Succinylbenzoyl-CoA → CoA + 1,4-Dihydroxy-2-naphthoate  (chloroplast)
   Genes: KAJ9516404.1 or KAJ9516479.1 or KAJ9516628.1

7. 1,4-dihydroxy-2-naphthoate octaprenyltransferase (DHNAOT4h)
   1,4-Dihydroxy-2-naphthoate + all-trans-Octaprenyl diphosphate → CO2 + Diphosphate + 2-Demethylmenaquinol 8  (chloroplast)
   Genes: KAJ9521327.1 or KAJ9521894.1

8. S-adenosylmethione:2-demthylmenaquinole methyltransferase (menaquinone 8) (AMMQLT8), EC 2.1.1.163
   S-Adenosyl-L-methionine + 2-Demethylmenaquinol 8 → S-Adenosyl-L-homocysteine + H+ + Menaquinol 8  (chloroplast)
   Genes: KAJ9505154.1

9. homogentisate solanesyltransferase (HST_h)
   Homogentisate + all-trans-Nonaprenyl diphosphate → CO2 + Diphosphate + 2-Methyl-6-solanyl-1,4-benzoquinol  (chloroplast)
   Genes: KAJ9514562.1

10. MSBQ methyltransferase (MSBQMh)
   S-Adenosyl-L-methionine + 2-Methyl-6-solanyl-1,4-benzoquinol → S-Adenosyl-L-homocysteine + H+ + Plastoquinol-9  (chloroplast)
   Genes: KAJ9517056.1 or KAJ9517517.1 or KAJ9524293.1 or KAJ9524513.1 or KAJ9524808.1 or KAJ9526641.1

11. homogentisate geranylgeranyltransferase (HGGTh)
   Geranylgeranyl diphosphate + Homogentisate → CO2 + Diphosphate + 6-Geranylgeranyl-2-methylbenzene-1,4-diol  (chloroplast)
   Genes: KAJ9514562.1

12. 6-geranylgeranyl-2-methylbenzene-1,4-diol methyltransferase (GGMBMh)
   S-Adenosyl-L-methionine + 6-Geranylgeranyl-2-methylbenzene-1,4-diol → S-Adenosyl-L-homocysteine + H+ + 6-Geranylgeranyl-2,3-dimethylbenzene-1,4-diol  (chloroplast)
   Genes: KAJ9517056.1 or KAJ9517517.1 or KAJ9524293.1 or KAJ9524513.1 or KAJ9524808.1 or KAJ9526641.1

13. tocotrienol cyclase (gamma) (TTCYGh)
   6-Geranylgeranyl-2,3-dimethylbenzene-1,4-diol → gamma-Tocotrienol  (chloroplast)
   Genes: KAJ9507541.1

14. tocotrienol methyltransferase (gamma) (TTMTGh)
   S-Adenosyl-L-methionine + gamma-Tocotrienol → S-Adenosyl-L-homocysteine + H+ + alpha-Tocotrienol  (chloroplast)
   Genes: KAJ9517056.1 or KAJ9517517.1 or KAJ9524293.1 or KAJ9524513.1 or KAJ9524808.1 or KAJ9526641.1

15. tocotrienol cyclase (delta) (TTCYDh)
   6-Geranylgeranyl-2-methylbenzene-1,4-diol → delta-Tocotrienol  (chloroplast)
   Genes: KAJ9507541.1

16. tocotrienol methyltransferase (delta) (TTMTDh)
   S-Adenosyl-L-methionine + delta-Tocotrienol → S-Adenosyl-L-homocysteine + H+ + beta-Tocotrienol  (chloroplast)
   Genes: KAJ9517056.1 or KAJ9517517.1 or KAJ9524293.1 or KAJ9524513.1 or KAJ9524808.1 or KAJ9526641.1

17. chorismate pyruvate lyase (CHRPL), EC 4.1.3.40
   chorismate → Pyruvate + 4-Hydroxybenzoate  (chloroplast)
   Genes: KAJ9506872.1 or KAJ9532023.1 or KAJ9533405.1

18. hydroxybenzoate octaprenyltransferase (HBZOPT), EC 2.5.1.39
   all-trans-Octaprenyl diphosphate + 4-Hydroxybenzoate → H+ + Diphosphate + 3-Octaprenyl-4-hydroxybenzoate  (chloroplast)

19. octaprenyldihydroxybenzoate synthesis (OPDHBSh)
   O2 + 2 3-Octaprenyl-4-hydroxybenzoate → 2 3-Octaprenyl-4,5-dihydroxybenzoate  (chloroplast)

20. octaprenyldihydroxybenzoate methyltransferase (OPDHBMh)
   S-Adenosyl-L-methionine + 3-Octaprenyl-4,5-dihydroxybenzoate → S-Adenosyl-L-homocysteine + H+ + 3-Octaprenyl-4-hydroxy-5-methoxybenzoate  (chloroplast)

21. octaprenylhydroxymethoxybenzoate carboxy-lyase (OPDHMBCh)
   H+ + 3-Octaprenyl-4-hydroxy-5-methoxybenzoate → CO2 + 2-Octaprenyl-6-methoxyphenol  (chloroplast)

22. 2-octaprenyl-6-methoxyphenol hydroxylase (OMPHHX)
   0.5 O2 + 2-Octaprenyl-6-methoxyphenol → 2-Octaprenyl-6-methoxy-1,4-benzoquinol  (chloroplast)
   Genes: KAJ9504806.1 or KAJ9514989.1

23. 2-octaprenyl-6-methoxy-benzoquinol methylase (OMBZLM), EC 2.1.1.201
   S-Adenosyl-L-methionine + 2-Octaprenyl-6-methoxy-1,4-benzoquinol → S-Adenosyl-L-homocysteine + H+ + 2-Octaprenyl-3-methyl-6-methoxy- 1,4-benzoquinol  (chloroplast)

24. 2-octaprenyl-3-methyl-6-methoxy-1,4-benzoquinol hydroxylase (OMMBLHX)
   H+ + NADPH + O2 + 2-Octaprenyl-3-methyl-6-methoxy- 1,4-benzoquinol → H2O + NADP+ + 2-Octaprenyl-3-methyl-5-hydroxy-6-methoxy-1,4-benzoquinol  (chloroplast)

25. 3-dimethylubiquinonol 3-methyltransferase (DMQMT), EC 2.1.1.64
   S-Adenosyl-L-methionine + 2-Octaprenyl-3-methyl-5-hydroxy-6-methoxy-1,4-benzoquinol → S-Adenosyl-L-homocysteine + H+ + Ubiquinol-8  (chloroplast)